metaCyc (sthiele/pyasp): superpathway of fatty acid biosynthesis II (plant)
Organism: an organism or community that the file does not name
32 reactions.
The model file names no subsystems; reactions are grouped by the subsystem or pathway that their identifiers have in BiGG, VMH, KEGG or MetaCyc, so a group may be only a fragment of its pathway.

1. acetoacetyl-[acyl-carrier protein] reductase (RXN-9514)
   an acetoacetyl-[acp]: C4H5O2a holo-[acp] + NADPH: C21H26N7O17P3 + H+: H <-> an (R)-3-hydroxybutanoyl-[acp]: C4H7O2a holo-[acp] + NADP+: C21H25N7O17P3  (CCO-CYTOSOL)

2. (3R)-3-Hydroxyhexanoyl-[acyl-carrier-protein]:NADP+ oxidoreductase (RXN-9518)
   a 3-oxo-hexanoyl-[acp]: C6H9O2a holo-[acp] + NADPH: C21H26N7O17P3 + H+: H <-> an (R)-3-hydroxyhexanoyl-[acp]: C6H11O2a holo-[acp] + NADP+: C21H25N7O17P3  (CCO-CYTOSOL)

3. 3-oxo-octanoyl-[acyl-carrier protein] reductase (RXN-9524)
   a 3-oxo-octanoyl-[acp]: C8H13O2a holo-[acp] + NADPH: C21H26N7O17P3 + H+: H <-> an (R)-3-hydroxyoctanoyl-[acp]: C8H15O2a holo-[acp] + NADP+: C21H25N7O17P3  (CCO-CYTOSOL)

4. (3R)-3-Hydroxydecanoyl-[acyl-carrier-protein]:NADP+ oxidoreductase (RXN-9528)
   a 3-oxo-decanoyl-[acp]: C10H17O2a holo-[acp] + NADPH: C21H26N7O17P3 + H+: H <-> an (R)-3-hydroxydecanoyl-[acp]: C10H19O2a holo-[acp] + NADP+: C21H25N7O17P3  (CCO-CYTOSOL)

5. (3R)-3-hydroxydecanoyl-[acyl-carrier protein] hydro-lyase (FABAUNSATDEHYDR-RXN)
   an (R)-3-hydroxydecanoyl-[acp]: C10H19O2a holo-[acp] <-> a trans-delta2-decenoyl-[acp]: C10H17Oa holo-[acp] + H2O: H2O  (CCO-CYTOSOL)

6. trans-delta2-decenoyl-[acp]-reductase (RXN-9660)
   a trans-delta2-decenoyl-[acp]: C10H17Oa holo-[acp] + NADH: C21H27N7O14P2 + H+: H <-> a decanoyl-[acp]: C10H19Oa holo-[acp] + NAD+: C21H26N7O14P2  (CCO-CYTOSOL)

7. Decanoyl-[acyl-carrier protein]:malonyl-[acyl-carrier-protein] (RXN-9531)
   a decanoyl-[acp]: C10H19Oa holo-[acp] + a malonyl-[acp]: C3H3O3a holo-[acp] <-> a 3-oxo-dodecanoyl-[acp]: C12H21O2a holo-[acp] + CO2: CO2 + a holo-[acp]: C14H25N3O8a holo-[acp]2PS  (CCO-CYTOSOL)

8. butyryl-[acyl-carrier protein]:malonyl-[acyl-carrier-protein] (RXN-9516)
   a butyryl-[acp]: C4H7Oa holo-[acp] + a malonyl-[acp]: C3H3O3a holo-[acp] <-> a 3-oxo-hexanoyl-[acp]: C6H9O2a holo-[acp] + CO2: CO2 + a holo-[acp]: C14H25N3O8a holo-[acp]2PS  (CCO-CYTOSOL)

9. hexanoyl-[acyl-carrier protein]:malonyl-[acyl-carrier-protein] (RXN-9523)
   a hexanoyl-[acp]: C6H11Oa holo-[acp] + a malonyl-[acp]: C3H3O3a holo-[acp] <-> a 3-oxo-octanoyl-[acp]: C8H13O2a holo-[acp] + CO2: CO2 + a holo-[acp]: C14H25N3O8a holo-[acp]2PS  (CCO-CYTOSOL)

10. Octanoyl-[acyl-carrier protein]:malonyl-[acyl-carrier-protein] (RXN-9527)
   an octanoyl-[acp]: C8H15Oa holo-[acp] + a malonyl-[acp]: C3H3O3a holo-[acp] <-> a 3-oxo-decanoyl-[acp]: C10H17O2a holo-[acp] + CO2: CO2 + a holo-[acp]: C14H25N3O8a holo-[acp]2PS  (CCO-CYTOSOL)

11. dodecanoyl-[acyl-carrier-protein]:malonyl-[acyl-carrier-protein] (RXN-9535)
   a dodecanoyl-[acp]: C12H23Oa holo-[acp] + a malonyl-[acp]: C3H3O3a holo-[acp] <-> a 3-oxo-meristoyl-[acp]: C14H25O2a holo-[acp] + CO2: CO2 + a holo-[acp]: C14H25N3O8a holo-[acp]2PS  (CCO-CYTOSOL)

12. 3-oxo-palmitoyl-[acyl-carrier protein] synthase (RXN-9539)
   a myristoyl-[acp]: C14H27Oa holo-[acp] + a malonyl-[acp]: C3H3O3a holo-[acp] <-> a 3-oxo-palmitoyl-[acp]: C16H29O2a holo-[acp] + CO2: CO2 + a holo-[acp]: C14H25N3O8a holo-[acp]2PS  (CCO-CYTOSOL)

13. fatty-acyl-ACP hydrolase (RXN-9548)
   a stearoyl-[acp]: C18H35Oa holo-[acp] + H2O: H2O <-> stearate: C18H35O2 + a holo-[acp]: C14H25N3O8a holo-[acp]2PS  (CCO-CYTOSOL)

14. fatty-acyl-ACP hydrolase (RXN-9549)
   a palmitoyl-[acp]: C16H31Oa holo-[acp] + H2O: H2O <-> palmitate: C16H31O2 + a holo-[acp]: C14H25N3O8a holo-[acp]2PS  (CCO-CYTOSOL)

15. Palmitate:CoA ligase (AMP-forming) (RXN-9623)
   palmitate: C16H31O2 + coenzyme A: C21H32N7O16P3S + ATP: C10H13N5O13P3 <-> H+: H + palmitoyl-CoA: C37H62N7O17P3S + diphosphate: HO7P2 + AMP: C10H12N5O7P  (CCO-CYTOSOL)

16. (3R)-3-Hydroxydodecanoyl-[acyl-carrier-protein]:NADP+ oxidoreductase (RXN-9532)
   a 3-oxo-dodecanoyl-[acp]: C12H21O2a holo-[acp] + NADPH: C21H26N7O17P3 + H+: H <-> a (R)-3-hydroxydodecanoyl-[acp]: C12H23O2a holo-[acp] + NADP+: C21H25N7O17P3  (CCO-CYTOSOL)

17. (3R)-3-Hydroxytetradecanoyl-[acyl-carrier-protein]:NADP+ (RXN-9536)
   a 3-oxo-meristoyl-[acp]: C14H25O2a holo-[acp] + NADPH: C21H26N7O17P3 + H+: H <-> an (3R)-3-hydroxymyristoyl-[acp]: C14H27O2a holo-[acp] + NADP+: C21H25N7O17P3  (CCO-CYTOSOL)

18. 3-oxo-palmitoyl-[acyl-carrier protein] reductase (RXN-9540)
   a 3-oxo-palmitoyl-[acp]: C16H29O2a holo-[acp] + NADPH: C21H26N7O17P3 + H+: H <-> an (R)-3-hydroxypalmitoyl-[acp]: C16H31O2a holo-[acp] + NADP+: C21H25N7O17P3  (CCO-CYTOSOL)

19. 3-oxo-stearoyl-[acyl-carrier protein] reductase (RXN-9633)
   a 3-oxo-stearoyl-[acp]: C18H33O2a holo-[acp] + NADPH: C21H26N7O17P3 + H+: H <-> a (R)-3-hydroxystearoyl-[acp]: C18H35O2a holo-[acp] + NADP+: C21H25N7O17P3  (CCO-CYTOSOL)

20. 3-hydroxystearoyl-[acyl-carrier protein] dehydratase (RXN-9634)
   a (R)-3-hydroxystearoyl-[acp]: C18H35O2a holo-[acp] <-> a trans-octadec-2-enoyl-[acp]: C18H33Oa holo-[acp] + H2O: H2O  (CCO-CYTOSOL)

21. rxn07579 (RXN-9635)
   a trans-octadec-2-enoyl-[acp]: C18H33Oa holo-[acp] + NADH: C21H27N7O14P2 + H+: H <-> a stearoyl-[acp]: C18H35Oa holo-[acp] + NAD+: C21H26N7O14P2  (CCO-CYTOSOL)

22. crotonyl-[acp] reductase (RXN-9657)
   a crotonyl-[acp]: C4H5Oa holo-[acp] + NADH: C21H27N7O14P2 + H+: H <-> a butyryl-[acp]: C4H7Oa holo-[acp] + NAD+: C21H26N7O14P2  (CCO-CYTOSOL)

23. Hexanoyl-[acyl-carrier protein]:malonyl-CoA (RXN-9658)
   a trans hex-2-enoyl-[acp]: C6H9Oa holo-[acp] + NADH: C21H27N7O14P2 + H+: H <-> a hexanoyl-[acp]: C6H11Oa holo-[acp] + NAD+: C21H26N7O14P2  (CCO-CYTOSOL)

24. Octanoyl-[acyl-carrier protein]:malonyl-CoA (RXN-9659)
   a trans oct-2-enoyl-[acp]: C8H13Oa holo-[acp] + NADH: C21H27N7O14P2 + H+: H <-> an octanoyl-[acp]: C8H15Oa holo-[acp] + NAD+: C21H26N7O14P2  (CCO-CYTOSOL)

25. Dodecanoyl-[acyl-carrier protein]:malonyl-CoA (RXN-9661)
   a trans dodec-2-enoyl-[acp]: C12H21Oa holo-[acp] + NADH: C21H27N7O14P2 + H+: H <-> a dodecanoyl-[acp]: C12H23Oa holo-[acp] + NAD+: C21H26N7O14P2  (CCO-CYTOSOL)

26. enoyl-[acyl-carrier-protein] reductase (NADH) (n-C14:0) (RXN-9662)
   a trans tetradec-2-enoyl-[acp]: C14H25Oa holo-[acp] + NADH: C21H27N7O14P2 + H+: H <-> a myristoyl-[acp]: C14H27Oa holo-[acp] + NAD+: C21H26N7O14P2  (CCO-CYTOSOL)

27. enoyl-[acyl-carrier-protein] reductase (NADH) (n-C16:0) (RXN-9663)
   a trans hexadecenoyl-[acp]: C16H29Oa holo-[acp] + NADH: C21H27N7O14P2 + H+: H <-> a palmitoyl-[acp]: C16H31Oa holo-[acp] + NAD+: C21H26N7O14P2  (CCO-CYTOSOL)

28. Hexadecanoyl-[acyl-carrier-protein]:malonyl-[acyl-carrier-protein]  C-acyltransferase (RXN-9632)
   a palmitoyl-[acp]: C16H31Oa holo-[acp] + malonyl-CoA: C24H33N7O19P3S <-> a 3-oxo-stearoyl-[acp]: C18H33O2a holo-[acp] + CO2: CO2 + coenzyme A: C21H32N7O16P3S  (CCO-CYTOSOL)

29. (3R)-3-Hydroxybutanoyl-[acyl-carrier-protein] hydro-lyase (RXN-9520)
   an (R)-3-hydroxyhexanoyl-[acp]: C6H11O2a holo-[acp] <-> a trans hex-2-enoyl-[acp]: C6H9Oa holo-[acp] + H2O: H2O  (CCO-CYTOSOL)

30. (3R)-3-Hydroxybutanoyl-[acyl-carrier-protein] hydro-lyase (RXN-9533)
   a (R)-3-hydroxydodecanoyl-[acp]: C12H23O2a holo-[acp] <-> a trans dodec-2-enoyl-[acp]: C12H21Oa holo-[acp] + H2O: H2O  (CCO-CYTOSOL)

31. (3R)-3-Hydroxypalmitoyl-[acyl-carrier-protein] hydro-lyase (RXN-9537)
   an (3R)-3-hydroxymyristoyl-[acp]: C14H27O2a holo-[acp] <-> a trans tetradec-2-enoyl-[acp]: C14H25Oa holo-[acp] + H2O: H2O  (CCO-CYTOSOL)

32. (3R)-3-hydroxydecanoyl-[acyl-carrier protein] hydro-lyase (RXN-9655)
   an (R)-3-hydroxydecanoyl-[acp]: C10H19O2a holo-[acp] <-> a trans-delta2-decenoyl-[acp]: C10H17Oa holo-[acp] + H2O: H2O  (CCO-CYTOSOL)